One subsystem of EMBL GEMs Enterobacter hormaechei subsp steigerwaltii DSM 16691, a genome-scale metabolic model of Enterobacter hormaechei subsp steigerwaltii DSM 16691: 136 reactions and 95 genes.
The model file names no subsystems; reactions are grouped by the subsystem or pathway that their identifiers have in BiGG, VMH, KEGG or MetaCyc, so a group may be only a fragment of its pathway.

1. 2',3'-cyclic-nucleotide phosphodiesterase (UMP) (periplasm), EC 3.1.4.16
   2',3'-Cyclic UMP + H2O -> 3'-UMP + H+  (periplasm)
   Genes: WP_033487882.1

2. 3'-nucleotidase (UMP) (periplasm), EC 3.1.3.6
   3'-UMP + H2O -> Phosphate + Uridine  (periplasm)
   Genes: WP_033487882.1

3. 2',3'-cyclic-nucleotide phosphodiesterase (CMP) (periplasm), EC 3.1.4.16
   2',3'-Cyclic CMP + H2O -> 3'-cmp + H+  (periplasm)
   Genes: WP_033487882.1

4. 3'-nucleotidase (CMP) (periplasm), EC 3.1.3.6
   3'-cmp + H2O -> Cytidine + Phosphate  (periplasm)
   Genes: WP_033487882.1

5. 2',3'-cyclic-nucleotide phosphodiesterase (AMP) (periplasm), EC 3.1.4.16
   2',3'-Cyclic AMP + H2O -> 3'-AMP + H+  (periplasm)
   Genes: WP_033487882.1

6. 3'-nucleotidase (AMP) (periplasm), EC 3.1.3.6
   3'-AMP + H2O -> Adenosine + Phosphate  (periplasm)
   Genes: WP_033487882.1

7. 2',3'-cyclic-nucleotide phosphodiesterase (GMP) (periplasm), EC 3.1.4.16
   2',3'-Cyclic GMP + H2O -> 3'-GMP + H+  (periplasm)
   Genes: WP_033487882.1

8. 3'-nucleotidase (GMP) (periplasm), EC 3.1.3.6
   3'-GMP + H2O -> Guanosine + Phosphate  (periplasm)
   Genes: WP_033487882.1

9. Adenylate kinase, EC 2.7.4.3
   AMP + ATP <-> 2 ADP  (cytosol)
   Genes: adk

10. Adentylate kinase (GTP), EC 2.7.4.4
   AMP + GTP <-> ADP + GDP  (cytosol)
   Genes: adk

11. Adenylate cyclase, EC 4.6.1.1
   ATP -> CAMP + Diphosphate  (cytosol)
   Genes: WP_017383591.1

12. 3',5'-cyclic-nucleotide phosphodiesterase, EC 3.1.4.53
   CAMP + H2O -> AMP + H+  (cytosol)
   Genes: WP_023314864.1 or WP_033486813.1 or WP_069595662.1 or WP_069595690.1

13. ADPribose diphosphatase, EC 3.6.1.13
   ADPribose + H2O -> AMP + 2 H+ + Alpha-D-Ribose 5-phosphate  (cytosol)
   Genes: nudE or WP_017384042.1

14. AMP nucleosidase, EC 3.2.2.4
   AMP + H2O -> Adenine + Alpha-D-Ribose 5-phosphate  (cytosol)
   Genes: WP_015572404.1

15. Adenine phosphoribosyltransferase, EC 2.4.2.8
   Adenine + 5-Phospho-alpha-D-ribose 1-diphosphate -> AMP + Diphosphate  (cytosol)
   Genes: apt

16. Purine-nucleoside phosphorylase (Adenosine), EC 2.4.2.1
   Adenosine + Phosphate <-> Adenine + Alpha-D-Ribose 1-phosphate  (cytosol)
   Genes: WP_003856538.1

17. Purine-nucleoside phosphorylase (Deoxyadenosine), EC 2.4.2.1
   Deoxyadenosine + Phosphate <-> 2-Deoxy-D-ribose 1-phosphate + Adenine  (cytosol)
   Genes: WP_003856538.1

18. Deoxyuridine phosphorylase, EC 2.4.2.4
   Deoxyuridine + Phosphate <-> 2-Deoxy-D-ribose 1-phosphate + Uracil  (cytosol)
   Genes: WP_003856538.1 or WP_032671454.1

19. Purine-nucleoside phosphorylase (Deoxyguanosine), EC 2.4.2.4
   Deoxyguanosine + Phosphate <-> 2-Deoxy-D-ribose 1-phosphate + Guanine  (cytosol)
   Genes: WP_003856538.1

20. Purine-nucleoside phosphorylase (Deoxyinosine), EC 2.4.2.4
   Deoxyinosine + Phosphate <-> 2-Deoxy-D-ribose 1-phosphate + Hypoxanthine  (cytosol)
   Genes: WP_003856538.1

21. Thymidine phosphorylase, EC 2.4.2.4
   Phosphate + Thymidine <-> 2-Deoxy-D-ribose 1-phosphate + Thymine  (cytosol)
   Genes: WP_032671454.1

22. Hypoxanthine phosphoribosyltransferase (Hypoxanthine), EC 2.4.2.8
   Hypoxanthine + 5-Phospho-alpha-D-ribose 1-diphosphate -> IMP + Diphosphate  (cytosol)
   Genes: WP_003856303.1 or gpt

23. 5'-nucleotidase (IMP), EC 3.1.3.5
   H2O + IMP -> Inosine + Phosphate  (cytosol)
   Genes: WP_033487588.1 or WP_063847769.1

24. Insosine kinase, EC 2.7.1.73
   ATP + Inosine -> ADP + H+ + IMP  (cytosol)
   Genes: WP_058700528.1

25. Purine-nucleoside phosphorylase (Inosine), EC 2.4.2.15
   Inosine + Phosphate <-> Hypoxanthine + Alpha-D-Ribose 1-phosphate  (cytosol)
   Genes: WP_003856538.1

26. Purine-nucleoside phosphorylase (Guanosine), EC 2.4.2.15
   Guanosine + Phosphate <-> Guanine + Alpha-D-Ribose 1-phosphate  (cytosol)
   Genes: WP_003856538.1

27. Guanine phosphoribosyltransferase, EC 2.4.2.8
   Guanine + 5-Phospho-alpha-D-ribose 1-diphosphate -> GMP + Diphosphate  (cytosol)
   Genes: WP_003856303.1 or gpt

28. Guanylate kinase (GMP:ATP), EC 2.7.4.8
   ATP + GMP <-> ADP + GDP  (cytosol)
   Genes: gmk

29. 5'-nucleotidase (GMP), EC 3.1.3.5
   GMP + H2O -> Guanosine + Phosphate  (cytosol)
   Genes: WP_033487588.1 or WP_063847769.1

30. Guanosine kinase, EC 2.7.1.73
   ATP + Guanosine -> ADP + GMP + H+  (cytosol)
   Genes: WP_058700528.1

31. Purine-nucleoside phosphorylase (Xanthosine), EC 2.4.2.1
   Phosphate + Xanthosine <-> Alpha-D-Ribose 1-phosphate + Xanthine  (cytosol)
   Genes: WP_003856538.1

32. Pyrimidine-nucleoside phosphorylase (uracil), EC 2.4.2.3
   Phosphate + Uridine <-> Alpha-D-Ribose 1-phosphate + Uracil  (cytosol)
   Genes: WP_033486950.1

33. Pyrimidine oxygenase
   H+ + NADH + O2 + Uracil -> NAD+ + Ureidoacrylate peracid  (cytosol)
   Genes: (WP_015570873.1 and WP_017382286.1) or (WP_015570873.1 and WP_033487259.1)

34. Peroxyureidoacrylate hydrolase, EC 3.5.1.110
   H2O + Ureidoacrylate peracid -> Carbamate + H+ + Peroxyaminoacrylate  (cytosol)
   Genes: WP_023296288.1

35. Carbamate deaminase, EC 4.2.1.104
   Carbamate + 2 H+ -> CO2 + Ammonium  (cytosol)
   Genes: none (spontaneous)

36. Peroxyaminoacrylate reductase
   NADH + Peroxyaminoacrylate -> 3-Aminoacrylate + H2O + NAD+  (cytosol)
   Genes: WP_015570870.1

37. 3-aminoacrylate hydrolase, EC 3.5.1.-
   3-Aminoacrylate + H+ + H2O -> Malonate semialdehyde + Ammonium  (cytosol)
   Genes: WP_069595752.1

38. Malonic semialdehyde reductase, EC 1.1.1.298
   H+ + Malonate semialdehyde + NADPH -> 3-Hydroxypropanoate + NADP+  (cytosol)
   Genes: WP_022647991.1 or WP_069595751.1

39. Uracil phosphoribosyltransferase, EC 2.4.2.9
   5-Phospho-alpha-D-ribose 1-diphosphate + Uracil -> Diphosphate + UMP  (cytosol)
   Genes: upp

40. 5'-nucleotidase (UMP), EC 3.1.3.5
   H2O + UMP -> Phosphate + Uridine  (cytosol)
   Genes: WP_033486723.1 or WP_033487588.1 or WP_063847769.1 or WP_069595571.1

41. Uridine kinase (GTP:Uridine), EC 2.7.1.48
   GTP + Uridine -> GDP + H+ + UMP  (cytosol)
   Genes: udk

42. UMP kinase, EC 2.7.4.4
   ATP + UMP <-> ADP + UDP  (cytosol)
   Genes: WP_002889306.1 or WP_015570968.1

43. Xanthine phosphoribosyltransferase, EC 2.4.2.8
   5-Phospho-alpha-D-ribose 1-diphosphate + Xanthine -> Diphosphate + Xanthosine 5'-phosphate  (cytosol)
   Genes: gpt

44. 5'-nucleotidase (XMP), EC 3.1.3.5
   H2O + Xanthosine 5'-phosphate -> Phosphate + Xanthosine  (cytosol)
   Genes: WP_033487588.1 or WP_063847769.1

45. Ap4A synthetase, EC 2.7.7
   2 ATP + H+ -> P1,P4-Bis(5'-adenosyl) tetraphosphate + Diphosphate  (cytosol)
   Genes: WP_003863452.1

46. Ap4A hydrolase, EC 3.6.1.41
   P1,P4-Bis(5'-adenosyl) tetraphosphate + H2O -> 2 ADP + 2 H+  (cytosol)
   Genes: WP_015572649.1 or WP_069595855.1

47. ATP amine hydrolysis (spontaneous), EC 3.5.4.18
   ATP + H+ + H2O -> ITP + Ammonium  (cytosol)
   Genes: none (spontaneous)

48. Adentylate kinase (ITP)
   AMP + ITP <-> ADP + IDP  (cytosol)
   Genes: adk

49. Nucleoside-triphosphatase (ITP), EC 3.6.1.5
   H2O + ITP -> H+ + IDP + Phosphate  (cytosol)
   Genes: WP_015572619.1 or WP_026080659.1

50. Nucleoside triphosphate pyrophosphorylase (itp), EC 3.6.1.8
   H2O + ITP -> H+ + IMP + Diphosphate  (cytosol)
   Genes: WP_045327517.1

51. Cytosine deaminase, EC 3.5.4.1
   Cytosine + H+ + H2O -> Ammonium + Uracil  (cytosol)
   Genes: WP_023295164.1 or WP_033487761.1 or WP_069595988.1

52. Cytidylate kinase (CMP), EC 2.7.4.25
   ATP + CMP <-> ADP + CDP  (cytosol)
   Genes: WP_015570968.1

53. Nucleoside-diphosphate kinase (ATP:CDP), EC 2.7.4.6
   ATP + CDP <-> ADP + CTP  (cytosol)
   Genes: ndk or adk

54. Nucleoside-triphosphatase (CTP), EC 3.6.1.5
   CTP + H2O -> CDP + H+ + Phosphate  (cytosol)
   Genes: WP_026080659.1

55. Ribonucleoside-diphosphate reductase (CDP), EC 1.17.4.1
   CDP + Reduced thioredoxin -> DCDP + H2O + Oxidized thioredoxin  (cytosol)
   Genes: WP_003858935.1 or trxA or (WP_017382773.1 and WP_032669334.1) or (WP_026080618.1 and WP_033487366.1) or (WP_003860733.1 and WP_026080618.1 and WP_033487366.1) or (trxA and WP_026080618.1 and WP_033487366.1)

56. Cytidylate kinase (dCMP), EC 2.7.4.25
   ATP + DCMP <-> ADP + DCDP  (cytosol)
   Genes: WP_015570968.1

57. Nucleoside-diphosphate kinase (ATP:dCDP), EC 2.7.4.6
   ATP + DCDP <-> ADP + DCTP  (cytosol)
   Genes: ndk or adk

58. DCTP deaminase, EC 3.5.4.13
   DCTP + H+ + H2O -> DUTP + Ammonium  (cytosol)
   Genes: dcd

59. DUTP diphosphatase, EC 3.6.1.23
   DUTP + H2O -> DUMP + H+ + Diphosphate  (cytosol)
   Genes: WP_010426426.1

60. 5'-nucleotidase (dUMP), EC 3.1.3.89
   DUMP + H2O -> Deoxyuridine + Phosphate  (cytosol)
   Genes: WP_003861468.1 or WP_033486723.1 or WP_033487588.1 or WP_063847769.1 or WP_069595571.1

61. Deoxyuridine kinase (ATP:Deoxyuridine), EC 2.7.1.21
   ATP + Deoxyuridine -> ADP + DUMP + H+  (cytosol)
   Genes: WP_003856726.1

62. Thymidylate synthase, EC 2.1.1.45
   DUMP + 5,10-Methylenetetrahydrofolate -> 7,8-Dihydrofolate + DTMP  (cytosol)
   Genes: WP_015571751.1 or WP_069596040.1

63. DTMP kinase, EC 2.7.4.9
   ATP + DTMP <-> ADP + DTDP  (cytosol)
   Genes: WP_015570821.1

64. Nucleoside-diphosphate kinase (ATP:dTDP), EC 2.7.4.6
   ATP + DTDP <-> ADP + DTTP  (cytosol)
   Genes: ndk or adk

65. Nucleoside triphosphate pyrophosphorylase (dttp), EC 3.6.1.19
   DTTP + H2O -> DTMP + H+ + Diphosphate  (cytosol)
   Genes: WP_017382826.1

66. 5'-nucleotidase (dTMP), EC 3.1.3.89
   DTMP + H2O -> Phosphate + Thymidine  (cytosol)
   Genes: WP_003861468.1 or WP_033486723.1 or WP_033487588.1 or WP_063847769.1 or WP_069595571.1

67. Thymidine kinase (ATP:thymidine), EC 2.7.1.21
   ATP + Thymidine -> ADP + DTMP + H+  (cytosol)
   Genes: WP_003856726.1

68. Uridylate kinase (dUMP), EC 2.7.4.9
   ATP + DUMP <-> ADP + DUDP  (cytosol)
   Genes: WP_002889306.1

69. Nucleoside-diphosphate kinase (ATP:dUDP), EC 2.7.4.6
   ATP + DUDP <-> ADP + DUTP  (cytosol)
   Genes: ndk or adk

70. Nucleoside triphosphate pyrophosphorylase (dctp), EC 3.6.1.65
   DCTP + H2O -> DCMP + H+ + Diphosphate  (cytosol)
   Genes: WP_017382826.1 or WP_017384679.1

71. 5'-nucleotidase (dCMP), EC 3.1.3.89
   DCMP + H2O -> Deoxycytidine + Phosphate  (cytosol)
   Genes: WP_003861468.1 or WP_033487588.1 or WP_063847769.1

72. Deoxycytidine deaminase, EC 3.5.4.5
   Deoxycytidine + H+ + H2O -> Deoxyuridine + Ammonium  (cytosol)
   Genes: WP_032103253.1

73. Ribonucleoside-diphosphate reductase (CDP) (glutaredoxin)
   CDP + Glutaredoxin (reduced) -> DCDP + Glutaredoxin (oxidized) + H2O  (cytosol)
   Genes: (WP_003832760.1 and WP_017382773.1 and WP_032669334.1) or (grxC and WP_017382773.1 and WP_032669334.1) or (I6L63_RS13820 and WP_017382773.1 and WP_032669334.1)

74. Nucleoside triphosphate pyrophosphorylase (ctp), EC 3.6.1.8
   CTP + H2O -> CMP + H+ + Diphosphate  (cytosol)
   Genes: WP_017382826.1 or WP_017384679.1

75. Ribonucleoside triphosphate reductase  CTP, EC 1.17.4.2
   CTP + Reduced thioredoxin -> DCTP + H2O + Oxidized thioredoxin  (cytosol)
   Genes: WP_015572514.1

76. Ribonucleoside-triphosphate reductase (CTP) (flavodoxin)
   CTP + Flavodoxin (reduced) - obsolete -> DCTP + H2O + Flavodoxin (oxidized) - obsolete  (cytosol)
   Genes: (fldA and WP_015572514.1) or (WP_015572514.1 and WP_069596003.1) or (fldA and WP_015572514.1 and WP_023302982.1 and WP_033487973.1) or (WP_015572514.1 and WP_023302982.1 and WP_033487973.1 and WP_069596003.1)

77. Ribonucleoside-triphosphate reductase (CTP) (flavodoxin)
   CTP + 2 Flavodoxin reduced + 2 H+ -> DCTP + 2 Flavodoxin semi oxidized + H2O  (cytosol)
   Genes: (fldA and WP_015572514.1) or (WP_015572514.1 and WP_069596003.1) or (fldA and WP_015572514.1 and WP_023302982.1 and WP_033487973.1) or (WP_015572514.1 and WP_023302982.1 and WP_033487973.1 and WP_069596003.1)

78. Diguanylate cyclase
   2 GTP -> 2 Diphosphate + Cyclic diguanosine monophosphate  (cytosol)
   Genes: WP_003856342.1 or tctD or WP_017384595.1 or WP_017692859.1 or WP_017694296.1 or WP_023296005.1 or WP_023303180.1 or WP_032672072.1 or WP_032672109.1 or WP_033486446.1 or WP_033486722.1 or WP_033487400.1 or WP_033488189.1 or WP_045340023.1 or WP_045906730.1 or WP_047057904.1 or WP_058689635.1 or WP_069595906.1 or WP_069595975.1

79. GTP amine hydrolysis (spontaneous)
   GTP + H+ + H2O -> Ammonium + XTP  (cytosol)
   Genes: none (spontaneous)

80. Nucleoside triphosphate pyrophosphorylase (xtp), EC 3.6.1.66
   H2O + XTP -> H+ + Diphosphate + Xanthosine 5'-phosphate  (cytosol)
   Genes: WP_045327517.1

81. Linear diguanylate phosphodiesterase
   H2O + 5-Phosphoguanylyl(3->5)guanosine -> 2 GMP + H+  (cytosol)

82. Nucleoside-diphosphate kinase (ATP:GDP), EC 2.7.4.6
   ATP + GDP <-> ADP + GTP  (cytosol)
   Genes: ndk or adk

83. Nucleoside-diphosphate kinase (ATP:UDP), EC 2.7.4.6
   ATP + UDP <-> ADP + UTP  (cytosol)
   Genes: ndk or adk

84. Nucleoside triphosphate pyrophosphorylase (utp), EC 3.6.1.8
   H2O + UTP -> H+ + Diphosphate + UMP  (cytosol)
   Genes: WP_017382826.1

85. Ribonucleoside triphosphate reductase  UTP, EC 1.17.4.2
   Reduced thioredoxin + UTP -> DUTP + H2O + Oxidized thioredoxin  (cytosol)
   Genes: WP_015572514.1

86. Ribonucleoside-triphosphate reductase (UTP) (flavodoxin)
   UTP + Flavodoxin (reduced) - obsolete -> DUTP + H2O + Flavodoxin (oxidized) - obsolete  (cytosol)
   Genes: (fldA and WP_015572514.1) or (WP_015572514.1 and WP_069596003.1) or (fldA and WP_015572514.1 and WP_023302982.1 and WP_033487973.1) or (WP_015572514.1 and WP_023302982.1 and WP_033487973.1 and WP_069596003.1)

87. Ribonucleoside-triphosphate reductase (UTP) (flavodoxin)
   2 Flavodoxin reduced + 2 H+ + UTP -> DUTP + 2 Flavodoxin semi oxidized + H2O  (cytosol)
   Genes: (fldA and WP_015572514.1) or (WP_015572514.1 and WP_069596003.1) or (fldA and WP_015572514.1 and WP_023302982.1 and WP_033487973.1) or (WP_015572514.1 and WP_023302982.1 and WP_033487973.1 and WP_069596003.1)

88. Nicotinate-nucleotide adenylyltransferase, EC 2.7.7.18
   ATP + H+ + Nicotinate D-ribonucleotide <-> Deamino-NAD+ + Diphosphate  (cytosol)
   Genes: WP_033486409.1

89. 5'-nucleotidase (XMP), EC 3.1.3.5
   H2O + Xanthosine 5'-phosphate -> Phosphate + Xanthosine  (periplasm)
   Genes: WP_017382626.1 or WP_063847769.1

90. 5'-nucleotidase (IMP), EC 3.1.3.5
   H2O + IMP -> Inosine + Phosphate  (periplasm)
   Genes: WP_017382626.1 or WP_063847769.1

91. 5'-nucleotidase (dIMP) (periplasm)
   DIMP + H2O -> Deoxyinosine + Phosphate  (periplasm)
   Genes: WP_017382626.1 or WP_063847769.1

92. 5'-nucleotidase (dUMP), EC 3.1.3.89
   DUMP + H2O -> Deoxyuridine + Phosphate  (periplasm)
   Genes: WP_017382626.1 or WP_063847769.1

93. 5'-nucleotidase (UMP), EC 3.1.3.5
   H2O + UMP -> Phosphate + Uridine  (periplasm)
   Genes: WP_017382626.1 or WP_063847769.1

94. 5'-nucleotidase (dCMP), EC 3.1.3.89
   DCMP + H2O -> Deoxycytidine + Phosphate  (periplasm)
   Genes: WP_017382626.1 or WP_063847769.1

95. 5'-nucleotidase (CMP), EC 3.1.3.91
   CMP + H2O -> Cytidine + Phosphate  (cytosol)
   Genes: WP_033487588.1 or WP_063847769.1

96. Cytidine deaminase, EC 3.5.4.5
   Cytidine + H+ + H2O -> Ammonium + Uridine  (cytosol)
   Genes: WP_032103253.1

97. Cytidine kinase (GTP), EC 2.7.1.48
   Cytidine + GTP -> CMP + GDP + H+  (cytosol)
   Genes: udk

98. 5'-nucleotidase (CMP), EC 3.1.3.91
   CMP + H2O -> Cytidine + Phosphate  (periplasm)
   Genes: WP_017382626.1 or WP_063847769.1

99. 5'-nucleotidase (dTMP), EC 3.1.3.89
   DTMP + H2O -> Phosphate + Thymidine  (periplasm)
   Genes: WP_017382626.1 or WP_063847769.1

100. 5'-nucleotidase (dAMP), EC 3.1.3.89
   DAMP + H2O -> Deoxyadenosine + Phosphate  (periplasm)
   Genes: WP_017382626.1 or WP_063847769.1

101. 5'-nucleotidase (AMP), EC 3.1.3.5
   AMP + H2O -> Adenosine + Phosphate  (cytosol)
   Genes: WP_033487588.1 or WP_063847769.1

102. Adenosine deaminase, EC 3.5.4.4
   Adenosine + H+ + H2O -> Inosine + Ammonium  (cytosol)
   Genes: WP_033487089.1

103. Adenosine kinase, EC 2.7.1.74
   Adenosine + ATP -> ADP + AMP + H+  (cytosol)
   Genes: adk

104. 5'-nucleotidase (AMP), EC 3.1.3.5
   AMP + H2O -> Adenosine + Phosphate  (periplasm)
   Genes: WP_017382626.1 or WP_063847769.1

105. 5'-nucleotidase (dGMP), EC 3.1.3.89
   DGMP + H2O -> Deoxyguanosine + Phosphate  (periplasm)
   Genes: WP_017382626.1 or WP_063847769.1

106. 5'-nucleotidase (GMP), EC 3.1.3.5
   GMP + H2O -> Guanosine + Phosphate  (periplasm)
   Genes: WP_017382626.1 or WP_063847769.1

107. Nucleoside-triphosphatase (GTP), EC 3.6.5.6
   GTP + H2O -> GDP + H+ + Phosphate  (cytosol)
   Genes: WP_026080659.1

108. Nucleoside-triphosphatase (GTP) (periplasm), EC 3.6.5.6
   GTP + H2O -> GDP + H+ + Phosphate  (periplasm)

109. Nucleoside triphosphate pyrophosphorylase (gtp), EC 3.6.1.8
   GTP + H2O -> GMP + H+ + Diphosphate  (cytosol)
   Genes: WP_017382826.1 or WP_026080649.1

110. Nucleoside triphosphate pyrophosphorylase (atp), EC 3.6.1.8
   ATP + H2O -> AMP + H+ + Diphosphate  (cytosol)
   Genes: WP_017382826.1

111. Nucleoside triphosphate tripolyhydrolase
   GTP + H2O -> Guanosine + Inorganic triphosphate  (cytosol)
   Genes: WP_033486485.1

112. Ribonucleoside-diphosphate reductase (ADP), EC 1.17.4.1
   ADP + Reduced thioredoxin -> DADP + H2O + Oxidized thioredoxin  (cytosol)
   Genes: WP_003858935.1 or trxA or (WP_026080618.1 and WP_033487366.1) or (WP_003860733.1 and WP_026080618.1 and WP_033487366.1) or (trxA and WP_026080618.1 and WP_033487366.1)

113. Deoxyadenylate kinase, EC 2.7.4.3
   ATP + DAMP <-> ADP + DADP  (cytosol)
   Genes: adk or WP_023304444.1

114. Nucleoside-diphosphate kinase (ATP:dADP), EC 2.7.4.6
   ATP + DADP <-> ADP + DATP  (cytosol)
   Genes: ndk or adk

115. DATP amine hydrolysis (spontaneous)
   DATP + H+ + H2O -> DITP + Ammonium  (cytosol)
   Genes: none (spontaneous)

116. Nucleoside triphosphate pyrophosphorylase (ditp), EC 3.6.1.66
   DITP + H2O -> DIMP + H+ + Diphosphate  (cytosol)
   Genes: WP_045327517.1

117. 5'-nucleotidase (dIMP)
   DIMP + H2O -> Deoxyinosine + Phosphate  (cytosol)
   Genes: WP_003861468.1 or WP_033487588.1

118. Nucleoside triphosphate pyrophosphorylase (datp), EC 3.6.1.19
   DATP + H2O -> DAMP + H+ + Diphosphate  (cytosol)
   Genes: nudB or WP_017382826.1

119. 5'-nucleotidase (dAMP), EC 3.1.3.89
   DAMP + H2O -> Deoxyadenosine + Phosphate  (cytosol)
   Genes: WP_003861468.1 or WP_033487588.1 or WP_063847769.1

120. Deoxyadenosine deaminase, EC 3.5.4.4
   Deoxyadenosine + H+ + H2O -> Deoxyinosine + Ammonium  (cytosol)
   Genes: WP_033487089.1

121. Ribonucleoside-diphosphate reductase (ADP) (glutaredoxin)
   ADP + Glutaredoxin (reduced) -> DADP + Glutaredoxin (oxidized) + H2O  (cytosol)
   Genes: (WP_003832760.1 and WP_017382773.1 and WP_032669334.1) or (grxC and WP_017382773.1 and WP_032669334.1) or (I6L63_RS13820 and WP_017382773.1 and WP_032669334.1)

122. Ribonucleoside-diphosphate reductase (GDP), EC 1.17.4.1
   GDP + Reduced thioredoxin -> DGDP + H2O + Oxidized thioredoxin  (cytosol)
   Genes: WP_003858935.1 or trxA or (WP_026080618.1 and WP_033487366.1) or (WP_003860733.1 and WP_026080618.1 and WP_033487366.1) or (trxA and WP_026080618.1 and WP_033487366.1)

123. Deoxyguanylate kinase (dGMP:ATP), EC 2.7.4.8
   ATP + DGMP <-> ADP + DGDP  (cytosol)
   Genes: gmk

124. Nucleoside-diphosphate kinase (ATP:dGDP), EC 2.7.4.6
   ATP + DGDP <-> ADP + DGTP  (cytosol)
   Genes: ndk or adk

125. Nucleoside triphosphate pyrophosphorylase (dgtp), EC 3.6.1.19
   DGTP + H2O -> DGMP + H+ + Diphosphate  (cytosol)
   Genes: WP_017382826.1 or WP_026080649.1

126. 5'-nucleotidase (dGMP), EC 3.1.3.89
   DGMP + H2O -> Deoxyguanosine + Phosphate  (cytosol)
   Genes: WP_003861468.1 or WP_033487588.1 or WP_063847769.1

127. Nucleoside triphosphate tripolyhydrolase, EC 3.1.5.1
   DGTP + H2O -> Deoxyguanosine + Inorganic triphosphate  (cytosol)
   Genes: WP_033486485.1

128. Ribonucleoside-diphosphate reductase (GDP) (glutaredoxin)
   GDP + Glutaredoxin (reduced) -> DGDP + Glutaredoxin (oxidized) + H2O  (cytosol)
   Genes: (WP_003832760.1 and WP_017382773.1 and WP_032669334.1) or (grxC and WP_017382773.1 and WP_032669334.1) or (I6L63_RS13820 and WP_017382773.1 and WP_032669334.1)

129. Ribonucleoside-diphosphate reductase (UDP), EC 1.17.4.1
   Reduced thioredoxin + UDP -> DUDP + H2O + Oxidized thioredoxin  (cytosol)
   Genes: WP_003858935.1 or trxA or (WP_026080618.1 and WP_033487366.1) or (WP_003860733.1 and WP_026080618.1 and WP_033487366.1) or (trxA and WP_026080618.1 and WP_033487366.1)

130. Ribonucleoside-diphosphate reductase (UDP) (glutaredoxin)
   Glutaredoxin (reduced) + UDP -> DUDP + Glutaredoxin (oxidized) + H2O  (cytosol)
   Genes: (WP_003832760.1 and WP_017382773.1 and WP_032669334.1) or (grxC and WP_017382773.1 and WP_032669334.1) or (I6L63_RS13820 and WP_017382773.1 and WP_032669334.1)

131. Ribonucleoside triphosphate reductase  ATP, EC 1.17.4.2
   ATP + Reduced thioredoxin -> DATP + H2O + Oxidized thioredoxin  (cytosol)
   Genes: WP_015572514.1

132. Ribonucleoside-triphosphate reductase (ATP) (flavodoxin)
   ATP + Flavodoxin (reduced) - obsolete -> DATP + H2O + Flavodoxin (oxidized) - obsolete  (cytosol)
   Genes: (fldA and WP_015572514.1) or (WP_015572514.1 and WP_069596003.1) or (fldA and WP_015572514.1 and WP_023302982.1 and WP_033487973.1) or (WP_015572514.1 and WP_023302982.1 and WP_033487973.1 and WP_069596003.1)

133. Ribonucleoside-triphosphate reductase (ATP) (flavodoxin)
   ATP + 2 Flavodoxin reduced + 2 H+ -> DATP + 2 Flavodoxin semi oxidized + H2O  (cytosol)
   Genes: (fldA and WP_015572514.1) or (WP_015572514.1 and WP_069596003.1) or (fldA and WP_015572514.1 and WP_023302982.1 and WP_033487973.1) or (WP_015572514.1 and WP_023302982.1 and WP_033487973.1 and WP_069596003.1)

134. Ribonucleoside triphosphate reductase  GTP, EC 1.17.4.2
   GTP + Reduced thioredoxin -> DGTP + H2O + Oxidized thioredoxin  (cytosol)
   Genes: WP_015572514.1

135. Ribonucleoside-triphosphate reductase (GTP) (flavodoxin)
   GTP + Flavodoxin (reduced) - obsolete -> DGTP + H2O + Flavodoxin (oxidized) - obsolete  (cytosol)
   Genes: (fldA and WP_015572514.1) or (WP_015572514.1 and WP_069596003.1) or (fldA and WP_015572514.1 and WP_023302982.1 and WP_033487973.1) or (WP_015572514.1 and WP_023302982.1 and WP_033487973.1 and WP_069596003.1)

136. Ribonucleoside-triphosphate reductase (GTP) (flavodoxin)
   2 Flavodoxin reduced + GTP + 2 H+ -> DGTP + 2 Flavodoxin semi oxidized + H2O  (cytosol)
   Genes: (fldA and WP_015572514.1) or (WP_015572514.1 and WP_069596003.1) or (fldA and WP_015572514.1 and WP_023302982.1 and WP_033487973.1) or (WP_015572514.1 and WP_023302982.1 and WP_033487973.1 and WP_069596003.1)

Genes: WP_033487882.1, WP_069595752.1, WP_033487089.1, adk, WP_017383591.1, nudE, WP_017384042.1, apt, WP_015572404.1, WP_015572649.1, WP_069595855.1, WP_003863452.1, WP_023295164.1, WP_033487761.1, WP_069595988.1, WP_032103253.1, udk, WP_015570968.1, WP_023304444.1, dcd, gmk, WP_003856342.1, tctD, WP_017384595.1, WP_017692859.1, WP_017694296.1, WP_023296005.1, WP_023303180.1, WP_032672072.1, WP_032672109.1, WP_033486446.1, WP_033486722.1, WP_033487400.1, WP_033488189.1, WP_045340023.1, WP_045906730.1, WP_047057904.1, WP_058689635.1, WP_069595906.1, WP_069595975.1, WP_015570821.1, WP_003856726.1, WP_003856538.1, WP_032671454.1, WP_010426426.1, WP_058700528.1, WP_003856303.1, gpt, WP_022647991.1, WP_069595751.1, ndk, WP_033486409.1, WP_003861468.1, WP_033486723.1, WP_033487588.1, WP_063847769.1, WP_069595571.1, WP_017382626.1, WP_015572619.1, WP_026080659.1, WP_017382826.1, WP_026080649.1, WP_045327517.1, WP_017384679.1, nudB, WP_033486485.1, WP_023314864.1, WP_033486813.1, WP_069595662.1, WP_069595690.1, WP_015570870.1, WP_033486950.1, WP_015570873.1, WP_017382286.1, WP_033487259.1, WP_003858935.1, trxA, WP_026080618.1, WP_033487366.1, WP_003860733.1, WP_003832760.1, WP_017382773.1, WP_032669334.1, grxC, I6L63_RS13820, WP_015572514.1, fldA, WP_069596003.1, WP_023302982.1, WP_033487973.1, WP_015571751.1, WP_069596040.1, WP_002889306.1, upp, WP_023296288.1

Subsystem: Nucleotide Salvage Pathway